UTP and CTP dephosphorylation I in an organism or community that the file does not name
Subsystem of IAI1 (AuReMe/MeneVal), a genome-scale metabolic model of an organism or community that the file does not name. It holds 5 reactions and 7 genes.

1. CTP synthetase (CTPSYN-RXN)
   ATP + L-glutamine + UTP + H2O => 2 H+ + ADP + phosphate + CTP + L-glutamate  (cytosol)
   Genes: ECIAI1_2888

2. CTP diphosphohydrolase (RXN-12195)
   H2O + CTP => phosphate + CDP + H+  (cytosol)
   Genes: ECIAI1_3087

3. UTP diphosphohydrolase (RXN-12196)
   H2O + UTP => H+ + phosphate + UDP  (cytosol)
   Genes: ECIAI1_3087

4. bifunctional UDP-sugar hydrolase and 5'-nucleotidase (RXN-14025)
   H2O + UMP => uridine + phosphate  (cytosol)
   Genes: (ECIAI1_2845) or (ECIAI1_0483) or (ECIAI1_4596) or (ECIAI1_2365) or (ECIAI1_0652)

5. bifunctional UDP-sugar hydrolase and 5'-nucleotidase (RXN-14026)
   CMP + H2O => cytidine + phosphate  (cytosol)
   Genes: (ECIAI1_4596) or (ECIAI1_0483) or (ECIAI1_2365) or (ECIAI1_2845) or (ECIAI1_0652)